Path2Models BMID000000140483: Polycyclic aromatic hydrocarbon degradation
Organism: Yersinia pseudotuberculosis serotype IB (strain PB1/+)
1 reaction.
The model assigns no subsystems; reactions are grouped by the KEGG pathway of their KEGG reaction, so a group may be only a fragment of its pathway. Arrows are two-way because the pipeline did not curate directions.

1. Protocatechuate:oxygen 3,4-oxidoreductase (decyclizing) (MNXR4119_i), EC 1.13.11.3
   2 H(+) + 3-carboxy-cis,cis-muconate(3-) ⇌ 3,4-dihydroxybenzoate + dioxygen  (intracellular)